Path2Models BMID000000141590: genome-scale metabolic model of Bacillus anthracis str. 'Ames Ancestor'
Generated automatically from KEGG and MetaCyc with the SuBliMinaL Toolbox for the Path2Models project (PMID 24180668). The file also holds 1092 placeholder transport steps without genes, one for each metabolite, which are not listed.

The model has 1106 reactions, 2126 metabolites and 762 genes. Metabolites by compartment: intracellular 1047, extracellular 1046, biomass 33.
The model assigns no subsystems; reactions are grouped by the KEGG pathway of their KEGG reaction, so a group may be only a fragment of its pathway. Arrows are two-way because the pipeline did not curate directions.

Subsystems (reactions, genes):
- Purine metabolism: 85, 66
- Pyrimidine metabolism: 69, 56
- Arginine and proline metabolism: 51, 47
- Cysteine and methionine metabolism: 47, 44
- Glycolysis / Gluconeogenesis: 46, 62
- Fatty acid biosynthesis: 43, 25
- Pyruvate metabolism: 40, 64
- Amino sugar and nucleotide sugar metabolism: 32, 28
- Alanine, aspartate and glutamate metabolism: 31, 27
- Phenylalanine, tyrosine and tryptophan biosynthesis: 31, 20
- Pentose phosphate pathway: 28, 24
- Folate biosynthesis: 27, 19
- Citrate cycle (TCA cycle): 26, 32
- Glycine, serine and threonine metabolism: 26, 41
- Carbon fixation pathways in prokaryotes: 26, 53
- Aminoacyl-tRNA biosynthesis: 26, 29
- Fatty acid degradation: 25, 21
- Methane metabolism: 24, 43
- Valine, leucine and isoleucine degradation: 24, 28
- Reactions with no subsystem: 24, 49
- Butanoate metabolism: 24, 32
- Valine, leucine and isoleucine biosynthesis: 24, 13
- Glycerophospholipid metabolism: 24, 22
- Starch and sucrose metabolism: 22, 21
- Glyoxylate and dicarboxylate metabolism: 22, 28
- Tryptophan metabolism: 22, 24
- One carbon pool by folate: 22, 14
- Propanoate metabolism: 20, 26
- Fatty acid elongation: 19, 10
- Nitrogen metabolism: 19, 19
- Pantothenate and CoA biosynthesis: 19, 18
- Porphyrin and chlorophyll metabolism: 19, 19
- Carbon fixation in photosynthetic organisms: 18, 20
- Biotin metabolism: 18, 18
- Fructose and mannose metabolism: 17, 12
- Terpenoid backbone biosynthesis: 17, 16
- Tyrosine metabolism: 17, 15
- Histidine metabolism: 17, 20
- Nicotinate and nicotinamide metabolism: 17, 17
- Ubiquinone and other terpenoid-quinone biosynthesis: 16, 15
- Lysine biosynthesis: 16, 18
- Inositol phosphate metabolism: 14, 11
- Glutathione metabolism: 14, 12
- Peptidoglycan biosynthesis: 14, 11
- Glycerolipid metabolism: 13, 14
- Phenylalanine metabolism: 13, 15
- Thiamine metabolism: 13, 13
- Galactose metabolism: 12, 9
- Selenocompound metabolism: 12, 16
- Lysine degradation: 10, 16
- Aminobenzoate degradation: 10, 13
- Sulfur metabolism: 10, 8
- beta-Alanine metabolism: 9, 10
- Riboflavin metabolism: 9, 5
- Vitamin B6 metabolism: 9, 5
- Benzoate degradation: 8, 11
- Streptomycin biosynthesis: 8, 8
- D-Glutamine and D-glutamate metabolism: 7, 8
- Chloroalkane and chloroalkene degradation: 7, 12
- Biosynthesis of unsaturated fatty acids: 6, 14
- Cyanoamino acid metabolism: 6, 7
- C5-Branched dibasic acid metabolism: 6, 9
- Taurine and hypotaurine metabolism: 5, 7
- Geraniol degradation: 5, 9
- Bisphenol degradation: 5, 4
- Pentose and glucuronate interconversions: 4, 7
- Ascorbate and aldarate metabolism: 4, 7
- D-Alanine metabolism: 4, 6
- Polyketide sugar unit biosynthesis: 4, 4
- Polycyclic aromatic hydrocarbon degradation: 4, 4
- Lipoic acid metabolism: 4, 3
- Limonene and pinene degradation: 4, 7
- Synthesis and degradation of ketone bodies: 3, 5
- Biosynthesis of siderophore group nonribosomal peptides: 3, 4
- Glucosinolate biosynthesis: 3, 2
- Tropane, piperidine and pyridine alkaloid biosynthesis: 3, 3
- Isoquinoline alkaloid biosynthesis: 3, 4
- Styrene degradation: 3, 4
- Phosphonate and phosphinate metabolism: 3, 3
- D-Arginine and D-ornithine metabolism: 3, 2
- Arachidonic acid metabolism: 3, 2
- alpha-Linolenic acid metabolism: 3, 1
- Naphthalene degradation: 3, 8
- Sphingolipid metabolism: 3, 1
- Penicillin and cephalosporin biosynthesis: 2, 3
- Novobiocin biosynthesis: 2, 3
- Dioxin degradation: 2, 2
- Xylene degradation: 2, 2
- Sesquiterpenoid and triterpenoid biosynthesis: 2, 1
- Primary bile acid biosynthesis: 2, 1
- Ether lipid metabolism: 2, 1
- Retinol metabolism: 2, 5
- Isoflavonoid biosynthesis: 2, 1
- Caprolactam degradation: 1, 1
- Benzoxazinoid biosynthesis: 1, 1
- Butirosin and neomycin biosynthesis: 1, 1
- Biosynthesis of vancomycin group antibiotics: 1, 1
- Tetracycline biosynthesis: 1, 6
- Aflatoxin biosynthesis: 1, 6
- Chlorocyclohexane and chlorobenzene degradation: 1, 2
- Ethylbenzene degradation: 1, 2
- Zeatin biosynthesis: 1, 1
- N-Glycan biosynthesis: 1, 1
- Stilbenoid, diarylheptanoid and gingerol biosynthesis: 1, 3
- Biosynthesis of ansamycins: 1, 1

Biomass reaction BIOMASS_REACTION: glycine + L-tyrosine zwitterion + L-aspartate(1-) + L-lysinium(1+) + L-threonine zwitterion + L-isoleucine zwitterion + L-leucine zwitterion + L-valine zwitterion + L-argininium(1+) + L-asparagine zwitterion + glutamate(1-) + L-glutamine zwitterion + L-proline + L-histidine zwitterion + L-alanine zwitterion + L-serine + L-cysteine zwitterion + L-methionine zwitterion + L-phenylalanine + L-tryptophan zwitterion + AMP + GMP(3-) + CMP + UMP(2-) + dAMP + dGMP(2-) + dCMP(2-) + dTMP + glycogen + ATP => ADP + phosphate + biomass